A KEGG organism pathway
Organism: Bacillus velezensis CAU B946 (Prokaryotes > Bacteria > Bacilli > Bacillus) (part 1 of 2)
Genes are placed on KEGG's reference pathway by orthology. The organism may not use every step.

Reaction sequence 1:
1) beta-D-Glucose 6-phosphate <=> D-Glucono-1,5-lactone 6-phosphate. beta-D-Glucose 6-phosphate + NADP+ <=> D-Glucono-1,5-lactone 6-phosphate + NADPH + H+ (R02736, EC 1.1.1.363, 1.1.1.49). Catalysed by glucose-6-phosphate 1-dehydrogenase: zwf (BACAU_2229). Alternatively: beta-D-Glucose 6-phosphate + NAD+ <=> D-Glucono-1,5-lactone 6-phosphate + NADH + H+ (R10907, EC 1.1.1.363). Catalysed by glucose-6-phosphate 1-dehydrogenase: zwf.
2) D-Glucono-1,5-lactone 6-phosphate <=> 6-Phospho-D-gluconate. D-Glucono-1,5-lactone 6-phosphate + H2O <=> 6-Phospho-D-gluconate (R02035, EC 3.1.1.31). Catalysed by 6-phosphogluconolactonase: ykgB (BACAU_1263).
3) 6-Phospho-D-gluconate <=> D-Ribulose 5-phosphate. 6-Phospho-D-gluconate + NADP+ <=> D-Ribulose 5-phosphate + CO2 + NADPH + H+ (R01528, EC 1.1.1.44). Catalysed by 6-phosphogluconate dehydrogenase: gnd (BACAU_2230). Alternatively: 6-Phospho-D-gluconate + NAD+ <=> D-Ribulose 5-phosphate + CO2 + NADH + H+ (R10221, EC 1.1.1.343). Catalysed by 6-phosphogluconate dehydrogenase: gnd.
4) D-Ribulose 5-phosphate <=> D-Xylulose 5-phosphate (R01529, EC 5.1.3.1). Catalysed by ribulose-phosphate 3-epimerase: rpe (BACAU_1533).
5) From the product of step 3: D-Ribulose 5-phosphate <=> D-Ribose 5-phosphate. D-Ribose 5-phosphate <=> D-Ribulose 5-phosphate (R01056, EC 5.3.1.6). Catalysed by ribose 5-phosphate isomerase B: ywlF (BACAU_3442).
6) D-Ribose 5-phosphate + D-Xylulose 5-phosphate <=> Sedoheptulose 7-phosphate + D-Glyceraldehyde 3-phosphate. Sedoheptulose 7-phosphate + D-Glyceraldehyde 3-phosphate <=> D-Ribose 5-phosphate + D-Xylulose 5-phosphate (R01641, EC 2.2.1.1). Catalysed by transketolase: tkt (BACAU_1728).
7) Sedoheptulose 7-phosphate + D-Glyceraldehyde 3-phosphate <=> D-Erythrose 4-phosphate + D-Fructose 6-phosphate (R08575, EC 2.2.1.2). Catalysed by transaldolase: ywjH (BACAU_3461).
8) D-Erythrose 4-phosphate + D-Xylulose 5-phosphate <=> D-Fructose 6-phosphate + D-Glyceraldehyde 3-phosphate. D-Fructose 6-phosphate + D-Glyceraldehyde 3-phosphate <=> D-Erythrose 4-phosphate + D-Xylulose 5-phosphate (R01067, EC 2.2.1.1). Catalysed by transketolase: tkt.
9) D-Fructose 6-phosphate <=> alpha-D-Glucose 6-phosphate. alpha-D-Glucose 6-phosphate <=> D-Fructose 6-phosphate (R13199, EC 5.3.1.9). Catalysed by glucose-6-phosphate isomerase: pgi (BACAU_2870).
10) alpha-D-Glucose 6-phosphate <=> beta-D-Glucose 6-phosphate (R02739, EC 5.3.1.9). Catalysed by glucose-6-phosphate isomerase: pgi.

Reaction sequence 2 (genes listed for only part of it):
1) Oxaloacetate + Propanoyl-CoA <=> 2-Methylcitrate. 2-Methylcitrate + CoA <=> Propanoyl-CoA + Oxaloacetate + H2O (R00931, EC 2.3.3.5). Catalysed by 2-methylcitrate synthase: citZ (BACAU_2635).
2) 2-Methylcitrate <=> 2-Methyl-trans-aconitate. Reaction R11263. No gene is listed for this step.
3) 2-Methyl-trans-aconitate <=> (Z)-But-2-ene-1,2,3-tricarboxylate. Reaction R11264. No gene is listed for this step.
* Alternative to steps 2-3: 2-Methylcitrate <=> (Z)-But-2-ene-1,2,3-tricarboxylate. 2-Methylcitrate <=> (Z)-But-2-ene-1,2,3-tricarboxylate + H2O (R04424, EC 4.2.1.79). Catalysed by 2-methylcitrate dehydratase: prpD (BACAU_2254).
4) (Z)-But-2-ene-1,2,3-tricarboxylate <=> (2S,3R)-3-Hydroxybutane-1,2,3-tricarboxylate. (2S,3R)-3-Hydroxybutane-1,2,3-tricarboxylate <=> (Z)-But-2-ene-1,2,3-tricarboxylate + H2O (R04425, EC 4.2.1.99). Catalysed by aconitate hydratase A / 2-methylisocitrate dehydratase: acnA (BACAU_1739).
5) (2S,3R)-3-Hydroxybutane-1,2,3-tricarboxylate <=> Succinate. (2S,3R)-3-Hydroxybutane-1,2,3-tricarboxylate <=> Pyruvate + Succinate (R00409, EC 4.1.3.30). Catalysed by methylisocitrate lyase: prpB (BACAU_2253).
6) Succinate <=> Fumarate. Quinone + Succinate <=> Hydroquinone + Fumarate (R02164, EC 1.3.5.1). Catalysed by succinate dehydrogenase flavoprotein subunit: sdhA (BACAU_2567); succinate dehydrogenase iron-sulfur subunit: sdhB (BACAU_2566); succinate dehydrogenase cytochrome b subunit: sdhC (BACAU_2568).
7) Fumarate <=> (S)-Malate. (S)-Malate <=> Fumarate + H2O (R01082, EC 4.2.1.2). Catalysed by fumarate hydratase, class II: fumC (BACAU_3040).
8) (S)-Malate <=> Oxaloacetate. (S)-Malate + NAD+ <=> Oxaloacetate + NADH + H+ (R00342, EC 1.1.1.37). Catalysed by malate dehydrogenase: mdh (BACAU_2633).

Reaction sequence 3:
1) D-Ribulose 5-phosphate + Formaldehyde <=> D-arabino-Hex-3-ulose 6-phosphate (R05338, EC 4.1.2.43). Catalysed by 3-hexulose-6-phosphate synthase: hxlA (BACAU_0303).
2) D-arabino-Hex-3-ulose 6-phosphate <=> D-Fructose 6-phosphate (R05339, EC 5.3.1.27). Catalysed by 6-phospho-3-hexuloisomerase: hxlB (BACAU_0302).
3) D-Fructose 6-phosphate <=> D-Fructose 1,6-bisphosphate. ATP + D-Fructose 6-phosphate <=> ADP + D-Fructose 1,6-bisphosphate (R00756, EC 2.7.1.11). Catalysed by 6-phosphofructokinase 1: pfkA (BACAU_2641).
4) D-Fructose 1,6-bisphosphate <=> D-Glyceraldehyde 3-phosphate. D-Fructose 1,6-bisphosphate <=> Glycerone phosphate + D-Glyceraldehyde 3-phosphate (R01068, EC 4.1.2.13). Catalysed by fructose-bisphosphate aldolase, class II: fbaA (BACAU_3462).

Reaction sequence 4:
1) Sulfate <=> Adenylyl sulfate. ATP + Sulfate <=> Diphosphate + Adenylyl sulfate (R00529, EC 2.7.7.4). Catalysed by sulfate adenylyltransferase: sat (BACAU_1513).
2) Adenylyl sulfate <=> 3'-Phosphoadenylyl sulfate. ATP + Adenylyl sulfate <=> ADP + 3'-Phosphoadenylyl sulfate (R00509, EC 2.7.1.25). Catalysed by adenylylsulfate kinase: cysC (BACAU_1514).
3) 3'-Phosphoadenylyl sulfate <=> Sulfite. Thioredoxin + 3'-Phosphoadenylyl sulfate <=> Thioredoxin disulfide + Sulfite + Adenosine 3',5'-bisphosphate (R02021, EC 1.8.4.8). Catalysed by phosphoadenosine phosphosulfate reductase: cysH (BACAU_1511).
4) Sulfite <=> Hydrogen sulfide. Hydrogen sulfide + 3 NADP+ + 3 H2O <=> Sulfite + 3 NADPH + 3 H+ (R00858, EC 1.8.1.2). Catalysed by sulfite reductase (NADPH) flavoprotein alpha-component: cysJ (BACAU_3086); sulfite reductase (NADPH) hemoprotein beta-component: cysI (BACAU_3085).

Reaction sequence 5:
1) Acetyl-CoA <=> Acetyl phosphate. Acetyl-CoA + Orthophosphate <=> CoA + Acetyl phosphate (R00230, EC 2.3.1.8). Catalysed by phosphate acetyltransferase: eutD (BACAU_3514).
2) Acetyl phosphate <=> Acetate. ATP + Acetate <=> ADP + Acetyl phosphate (R00315, EC 2.7.2.1). Catalysed by acetate kinase: ackA (BACAU_2658).

Reaction sequence 6 (genes listed for only part of it):
1) CO2 + D-Ribulose 1,5-bisphosphate <=> 3-Phospho-D-glycerate. Reaction R00024. No gene is listed for this step.
2) 3-Phospho-D-glycerate <=> 3-Phospho-D-glyceroyl phosphate. ATP + 3-Phospho-D-glycerate <=> ADP + 3-Phospho-D-glyceroyl phosphate (R01512, EC 2.7.2.3). Catalysed by phosphoglycerate kinase: pgk (BACAU_3155).
3) 3-Phospho-D-glyceroyl phosphate <=> D-Glyceraldehyde 3-phosphate. D-Glyceraldehyde 3-phosphate + Orthophosphate + NAD+ <=> 3-Phospho-D-glyceroyl phosphate + NADH + H+ (R01061, EC 1.2.1.12, 1.2.1.59). Catalysed by glyceraldehyde 3-phosphate dehydrogenase (phosphorylating): gapA (BACAU_3156); glyceraldehyde-3-phosphate dehydrogenase (NAD(P)+) (phosphorylating): gapB (BACAU_2623). Alternatively: D-Glyceraldehyde 3-phosphate + Orthophosphate + NADP+ <=> 3-Phospho-D-glyceroyl phosphate + NADPH + H+ (R01063, EC 1.2.1.59). Catalysed by glyceraldehyde-3-phosphate dehydrogenase (NAD(P)+) (phosphorylating): gapB.
4) D-Glyceraldehyde 3-phosphate <=> Glycerone phosphate (R01015, EC 5.3.1.1). Catalysed by triosephosphate isomerase (TIM): tpiA (BACAU_3154).
5) D-Glyceraldehyde 3-phosphate + Glycerone phosphate <=> D-Fructose 1,6-bisphosphate. Reaction R01068 (fbaA), as in step 4 of reaction sequence 3.
6) D-Fructose 1,6-bisphosphate <=> D-Fructose 6-phosphate. D-Fructose 1,6-bisphosphate + H2O <=> D-Fructose 6-phosphate + Orthophosphate (R00762, EC 3.1.3.11). Catalysed by fructose-1,6-bisphosphatase II: glpX (BACAU_3459); fructose-1,6-bisphosphatase III: fbp (BACAU_3714).
7) D-Fructose 6-phosphate + D-Glyceraldehyde 3-phosphate <=> D-Erythrose 4-phosphate + D-Xylulose 5-phosphate. Reaction R01067 (tkt), as in step 8 of reaction sequence 1.
8) D-Erythrose 4-phosphate + Glycerone phosphate <=> Sedoheptulose 1,7-bisphosphate. Sedoheptulose 1,7-bisphosphate <=> Glycerone phosphate + D-Erythrose 4-phosphate (R01829, EC 4.1.2.13). Catalysed by fructose-bisphosphate aldolase, class II: fbaA.
9) From the product of step 7: D-Erythrose 4-phosphate + D-Fructose 6-phosphate <=> Sedoheptulose 7-phosphate + D-Glyceraldehyde 3-phosphate. Reaction R08575 (ywjH), as in step 7 of reaction sequence 1.
10) From the product of step 8: Sedoheptulose 1,7-bisphosphate <=> Sedoheptulose 7-phosphate. Reaction R01845. No gene is listed for this step.
11) Sedoheptulose 7-phosphate + D-Glyceraldehyde 3-phosphate <=> D-Ribose 5-phosphate + D-Xylulose 5-phosphate. Reaction R01641 (tkt), as in step 6 of reaction sequence 1.
12) D-Ribose 5-phosphate <=> D-Ribulose 5-phosphate. Reaction R01056 (ywlF), as in step 5 of reaction sequence 1.
13) From the product of step 11: D-Xylulose 5-phosphate <=> D-Ribulose 5-phosphate. Reaction R01529 (rpe), as in step 4 of reaction sequence 1.
14) D-Ribulose 5-phosphate <=> D-Ribulose 1,5-bisphosphate. Reaction R01523. No gene is listed for this step.

Reaction sequence 7 (genes listed for only part of it):
1) Acetyl-CoA <=> Pyruvate. Reaction R01196 or R10866. No gene is listed for this step.
2) Pyruvate <=> Phosphoenolpyruvate. Reaction R00199 or R00206. No gene is listed for this step.
3) Phosphoenolpyruvate <=> Oxaloacetate. Reaction R00345. No gene is listed for this step.
* Alternative to steps 2-3: Pyruvate <=> Oxaloacetate. ATP + Pyruvate + HCO3- <=> ADP + Orthophosphate + Oxaloacetate (R00344, EC 6.4.1.1). Catalysed by pyruvate carboxylase: pyc (BACAU_1443).
4) Oxaloacetate <=> (S)-Malate. Reaction R00342 (mdh), as in step 8 of reaction sequence 2.
5) (S)-Malate <=> Fumarate. Reaction R01082 (fumC), as in step 7 of reaction sequence 2.
6) Fumarate <=> Succinate. Reaction R02164 (sdhA, sdhB, sdhC), as in step 6 of reaction sequence 2.
7) Succinate <=> Succinyl-CoA. ATP + Succinate + CoA <=> ADP + Orthophosphate + Succinyl-CoA (R00405, EC 6.2.1.5). Catalysed by succinyl-CoA synthetase alpha subunit: sucD (BACAU_1564); succinyl-CoA synthetase beta subunit: sucC (BACAU_1563).
8) Succinyl-CoA <=> 2-Oxoglutarate. Reaction R01197. No gene is listed for this step.
9) 2-Oxoglutarate <=> Isocitrate. Isocitrate + NADP+ <=> 2-Oxoglutarate + CO2 + NADPH + H+ (R00267, EC 1.1.1.42). Catalysed by isocitrate dehydrogenase: icd (BACAU_2634).
10) Isocitrate <=> cis-Aconitate. Isocitrate <=> cis-Aconitate + H2O (R01900, EC 4.2.1.3). Catalysed by aconitate hydratase: acnA.
11) cis-Aconitate <=> Citrate. Citrate <=> cis-Aconitate + H2O (R01325, EC 4.2.1.3). Catalysed by aconitate hydratase: acnA.
12) Citrate <=> (3S)-Citryl-CoA. Reaction R01322. No gene is listed for this step.
13) (3S)-Citryl-CoA <=> Oxaloacetate + Acetyl-CoA. Reaction R00354. No gene is listed for this step.

Reaction sequence 8 (genes listed for only part of it):
1) D-Gluconic acid <=> 2-Dehydro-3-deoxy-D-gluconate. Reaction R01538. No gene is listed for this step.
2) 2-Dehydro-3-deoxy-D-gluconate <=> 2-Dehydro-3-deoxy-6-phospho-D-gluconate. ATP + 2-Dehydro-3-deoxy-D-gluconate <=> ADP + 2-Dehydro-3-deoxy-6-phospho-D-gluconate (R01541, EC 2.7.1.45). Catalysed by 2-dehydro-3-deoxygluconokinase: kdgK (BACAU_1754).
3) 2-Dehydro-3-deoxy-6-phospho-D-gluconate <=> D-Glyceraldehyde 3-phosphate + Pyruvate (R05605, EC 4.1.2.14). Catalysed by 2-dehydro-3-deoxyphosphogluconate aldolase / (4S)-4-hydroxy-2-oxoglutarate aldolase: kdgA (BACAU_1756).
4) D-Glyceraldehyde 3-phosphate <=> 3-Phospho-D-glyceroyl phosphate. Reaction R01061 (gapA, gapB), as in step 3 of reaction sequence 6. Alternatively: Reaction R01063 (gapB), as in step 3 of reaction sequence 6.
5) 3-Phospho-D-glyceroyl phosphate <=> 3-Phospho-D-glycerate. Reaction R01512 (pgk), as in step 2 of reaction sequence 6.

Reaction sequence 9 (genes listed for only part of it):
1) D-Galacturonate <=> D-Tagaturonate (R01983, EC 5.3.1.12). Catalysed by glucuronate isomerase: uxaC (BACAU_1190).
2) D-Tagaturonate <=> D-Altronate. Reaction R02555. No gene is listed for this step.
3) D-Altronate <=> 2-Dehydro-3-deoxy-D-gluconate. D-Altronate <=> 2-Dehydro-3-deoxy-D-gluconate + H2O (R01540, EC 4.2.1.7). Catalysed by altronate hydrolase: uxaAB (BACAU_1193).
4) 2-Dehydro-3-deoxy-D-gluconate <=> 2-Dehydro-3-deoxy-6-phospho-D-gluconate. Reaction R01541 (kdgK), as in step 2 of reaction sequence 8.
5) 2-Dehydro-3-deoxy-6-phospho-D-gluconate <=> Pyruvate + D-Glyceraldehyde 3-phosphate. Reaction R05605 (kdgA), as in step 3 of reaction sequence 8.

Reaction sequence 10:
1) Nitrate <=> Nitrite. Nitrite + Acceptor + H2O <=> Nitrate + Reduced acceptor (R00798, EC 1.7.99.-). Catalysed by nitrate reductase / nitrite oxidoreductase, alpha subunit: narG (BACAU_3477); nitrate reductase / nitrite oxidoreductase, beta subunit: narH (BACAU_3476); nitrate reductase gamma subunit: narI (BACAU_3474).
2) Nitrite <=> Ammonia. Ammonia + 3 NAD+ + 2 H2O <=> Nitrite + 3 NADH + 3 H+ (R00787, EC 1.7.1.4). Catalysed by nitrite reductase [NAD(P)H] small subunit: nasE (BACAU_0293); nitrite reductase [NAD(P)H] large subunit: nasB (BACAU_0294). Alternatively: Ammonia + 3 NADP+ + 2 H2O <=> Nitrite + 3 NADPH + 3 H+ (R00789, EC 1.7.1.4). Catalysed by nitrite reductase [NAD(P)H] small subunit: nasE; nitrite reductase [NAD(P)H] large subunit: nasB.

Further reactions:
* Acetyl-CoA <=> Malonyl-CoA. ATP + Acetyl-CoA + HCO3- <=> ADP + Orthophosphate + Malonyl-CoA (R00742, EC 6.4.1.2). Catalysed by acetyl-CoA carboxylase, biotin carboxylase subunit: yngH (BACAU_1794), accC (BACAU_2280); acetyl-CoA carboxylase carboxyl transferase subunit alpha: accA (BACAU_2642); acetyl-CoA carboxylase carboxyl transferase subunit beta: accD (BACAU_2643); acetyl-CoA carboxylase biotin carboxyl carrier protein: BACAU_1793, accB (BACAU_2281).
* Propenoyl-CoA <=> Propanoyl-CoA. Propanoyl-CoA + NADP+ <=> Propenoyl-CoA + NADPH + H+ (R00919, EC 1.3.1.-). Catalysed by acrylyl-CoA reductase (NADPH): yhfP (BACAU_0544).
* Propanoyl-CoA <=> (S)-Methylmalonyl-CoA. ATP + Propanoyl-CoA + HCO3- <=> ADP + Orthophosphate + (S)-Methylmalonyl-CoA (R01859, EC 6.4.1.3). Catalysed by propionyl-CoA carboxylase beta subunit: yqjD (BACAU_2235).
* (S)-Methylmalonyl-CoA <=> (R)-Methylmalonyl-CoA. (R)-Methylmalonyl-CoA <=> (S)-Methylmalonyl-CoA (R02765, EC 5.1.99.1). Catalysed by methylmalonyl-CoA/ethylmalonyl-CoA epimerase: yqjC (BACAU_2236).
* Crotonoyl-CoA <=> (S)-3-Hydroxybutanoyl-CoA. (S)-3-Hydroxybutanoyl-CoA <=> Crotonoyl-CoA + H2O (R03026, EC 4.2.1.17). Catalysed by enoyl-CoA hydratase: ysiB (BACAU_2576).
* (S)-3-Hydroxybutanoyl-CoA <=> Acetoacetyl-CoA. (S)-3-Hydroxybutanoyl-CoA + NAD+ <=> Acetoacetyl-CoA + NADH + H+ (R01975, EC 1.1.1.35). Catalysed by 3-hydroxyacyl-CoA dehydrogenase: fadN (BACAU_3018).
* Acetoacetyl-CoA <=> Acetyl-CoA. 2 Acetyl-CoA <=> CoA + Acetoacetyl-CoA (R00238, EC 2.3.1.16, 2.3.1.9). Catalysed by acetyl-CoA C-acetyltransferase: yhfS (BACAU_1013), mmgA (BACAU_2258); acetyl-CoA acyltransferase: yusK (BACAU_3017).
* Catechol <=> 2-Hydroxymuconate semialdehyde. Catechol + Oxygen <=> 2-Hydroxymuconate semialdehyde (R00816, EC 1.13.11.2). Catalysed by catechol 2,3-dioxygenase: yfiE (BACAU_0818).
* 2-Hydroxymuconate <=> gamma-Oxalocrotonate (R03966, EC 5.3.2.6). Catalysed by 4-oxalocrotonate tautomerase: ywhB (BACAU_3496).
* 4-Methylcatechol <=> 2-Hydroxy-5-methyl-cis,cis-muconic semialdehyde. 4-Methylcatechol + Oxygen <=> 2-Hydroxy-5-methyl-cis,cis-muconic semialdehyde (R05295, EC 1.13.11.2). Catalysed by catechol 2,3-dioxygenase: yfiE.
* 2-Hydroxy-5-methyl-cis,cis-muconate <=> 2-Oxo-5-methyl-cis-muconate (R05389, EC 5.3.2.6). Catalysed by 4-oxalocrotonate tautomerase: ywhB.
* (2S)-Ethylmalonyl-CoA <=> (2R)-Ethylmalonyl-CoA (R09979, EC 5.1.99.1). Catalysed by methylmalonyl-CoA/ethylmalonyl-CoA epimerase: yqjC.
* Oxaloacetate + Acetyl-CoA <=> Citrate. Citrate + CoA <=> Acetyl-CoA + H2O + Oxaloacetate (R00351, EC 2.3.3.1, 2.3.3.5). Catalysed by citrate synthase: citA (BACAU_0930), mmgD (BACAU_2255), citZ.
* Isocitrate <=> Oxalosuccinate. Isocitrate + NADP+ <=> Oxalosuccinate + NADPH + H+ (R01899, EC 1.1.1.42). Catalysed by isocitrate dehydrogenase: icd.
* Oxalosuccinate <=> 2-Oxoglutarate. Oxalosuccinate <=> 2-Oxoglutarate + CO2 (R00268, EC 1.1.1.42). Catalysed by isocitrate dehydrogenase: icd.
* 2-Oxoglutarate <=> L-Glutamate. L-Glutamate + NADP+ + H2O <=> 2-Oxoglutarate + Ammonia + NADPH + H+ (R00248, EC 1.4.1.13). Catalysed by glutamate synthase (NADPH) large chain: gltB (BACAU_1866); glutamate synthase (NADPH) small chain: gltD (BACAU_1865).
* 5-Aminopentanoate <=> 5-Oxopentanoate. 5-Aminopentanoate + 2-Oxoglutarate <=> 5-Oxopentanoate + L-Glutamate (R02274, EC 2.6.1.48). Catalysed by 4-aminobutyrate aminotransferase / (S)-3-amino-2-methylpropionate transaminase / 5-aminovalerate transaminase: gabT (BACAU_0351).
* 5-Oxopentanoate <=> Glutarate. 5-Oxopentanoate + NAD+ + H2O <=> Glutarate + NADH + H+ (R02401, EC 1.2.1.20). Catalysed by succinate-semialdehyde dehydrogenase / glutarate-semialdehyde dehydrogenase: gabD (BACAU_0352).
* L-Lysine <=> D-Lysine (R00460, EC 5.1.1.10). Catalysed by amino-acid racemase: racX (BACAU_0469).
* Glycine <=> L-Serine. 5,10-Methylenetetrahydrofolate + Glycine + H2O <=> Tetrahydrofolate + L-Serine (R00945, EC 2.1.2.1). Catalysed by glycine hydroxymethyltransferase: glyA (BACAU_3440).
* Hydroxypyruvate <=> D-Glycerate. D-Glycerate + NAD+ <=> Hydroxypyruvate + NADH + H+ (R01388, EC 1.1.1.81). Catalysed by glyoxylate/hydroxypyruvate/2-ketogluconate reductase: yvcT (BACAU_3221).
* D-Glycerate <=> 2-Phospho-D-glycerate. D-Glycerate + ATP <=> 2-Phospho-D-glycerate + ADP (R08572, EC 2.7.1.165). Catalysed by glycerate 2-kinase: glxK (BACAU_0014).
* 2-Phospho-D-glycerate <=> Phosphoenolpyruvate. 2-Phospho-D-glycerate <=> Phosphoenolpyruvate + H2O (R00658, EC 4.2.1.11). Catalysed by enolase 1/2/3: eno (BACAU_3152).
* (3S)-3-Hydroxyadipyl-CoA <=> 3-Oxoadipyl-CoA. (3S)-3-Hydroxyadipyl-CoA + NAD+ <=> 3-Oxoadipyl-CoA + NADH + H+ (R06941, EC 1.1.1.157). Catalysed by 3-hydroxybutyryl-CoA dehydrogenase: mmgB (BACAU_2257).
* 3-Oxoadipyl-CoA <=> Succinyl-CoA. Succinyl-CoA + Acetyl-CoA <=> CoA + 3-Oxoadipyl-CoA (R00829, EC 2.3.1.16). Catalysed by acetyl-CoA acyltransferase: yusK.
* Acetate <=> Acetyl-CoA. ATP + Acetate + CoA <=> AMP + Diphosphate + Acetyl-CoA (R00235, EC 6.2.1.1). Catalysed by acetyl-CoA synthetase: acsA1 (BACAU_2667), acsA3 (BACAU_2696).
* 10-Formyltetrahydrofolate <=> 5,10-Methenyltetrahydrofolate. 5,10-Methenyltetrahydrofolate + H2O <=> 10-Formyltetrahydrofolate + H+ (R01655, EC 3.5.4.9). Catalysed by methylenetetrahydrofolate dehydrogenase (NADP+) / methenyltetrahydrofolate cyclohydrolase: folD (BACAU_2277).
* 5,10-Methenyltetrahydrofolate <=> 5,10-Methylenetetrahydrofolate. 5,10-Methylenetetrahydrofolate + NADP+ <=> 5,10-Methenyltetrahydrofolate + NADPH (R01220, EC 1.5.1.5). Catalysed by methylenetetrahydrofolate dehydrogenase (NADP+) / methenyltetrahydrofolate cyclohydrolase: folD.
* 5,10-Methylenetetrahydrofolate <=> 5-Methyltetrahydrofolate. 5-Methyltetrahydrofolate + NAD+ <=> 5,10-Methylenetetrahydrofolate + NADH + H+ (R07168, EC 1.5.1.54). Catalysed by methionine synthase / methylenetetrahydrofolate reductase (NADH): yitJ (BACAU_1062).
* (2R)-3-Sulfolactate <=> 3-Sulfopyruvate. (2R)-3-Sulfolactate + NAD+ <=> 3-Sulfopyruvate + NADH + H+ (R07136, EC 1.1.1.37). Catalysed by malate dehydrogenase: mdh.
* L-Aspartate <=> 4-Phospho-L-aspartate. ATP + L-Aspartate <=> ADP + 4-Phospho-L-aspartate (R00480, EC 2.7.2.4). Catalysed by aspartate kinase: yclM (BACAU_0340), dapG (BACAU_1631), lysC (BACAU_2570).
* 4-Phospho-L-aspartate <=> L-Aspartate 4-semialdehyde. L-Aspartate 4-semialdehyde + Orthophosphate + NADP+ <=> 4-Phospho-L-aspartate + NADPH + H+ (R02291, EC 1.2.1.11). Catalysed by aspartate-semialdehyde dehydrogenase: asd (BACAU_1630).
* L-Ribulose 5-phosphate <=> D-Xylulose 5-phosphate (R05850, EC 5.1.3.4). Catalysed by L-ribulose-5-phosphate 4-epimerase: araD (BACAU_2601).
* 3-Oxopropanoate <=> Acetyl-CoA. 3-Oxopropanoate + CoA + NAD+ <=> Acetyl-CoA + CO2 + NADH + H+ (R00705, EC 1.2.1.18, 1.2.1.27). Catalysed by malonate-semialdehyde dehydrogenase (acetylating) / methylmalonate-semialdehyde dehydrogenase: mmsA (BACAU_3692).
* 3-Oxopropanoate <=> Acetyl-CoA. 3-Oxopropanoate + CoA + NADP+ <=> Acetyl-CoA + CO2 + NADPH + H+ (R00706, EC 1.2.1.18). Catalysed by malonate-semialdehyde dehydrogenase (acetylating) / methylmalonate-semialdehyde dehydrogenase: mmsA.
* Oxaloacetate <=> Phosphoenolpyruvate. ATP + Oxaloacetate <=> ADP + Phosphoenolpyruvate + CO2 (R00341, EC 4.1.1.49). Catalysed by phosphoenolpyruvate carboxykinase (ATP): pckA (BACAU_2770).
* Nitrate <=> Nitrite. Nitrate + Hydroquinone <=> Nitrite + Quinone + H2O (R09497, EC 1.7.5.1). Catalysed by nitrate reductase / nitrite oxidoreductase, alpha subunit: narG; nitrate reductase / nitrite oxidoreductase, beta subunit: narH; nitrate reductase gamma subunit: narI.
* Acetaldehyde <=> Acetate. Acetaldehyde + NAD+ + H2O <=> Acetate + NADH + H+ (R00710, EC 1.2.1.3). Catalysed by aldehyde dehydrogenase (NAD+): dhaS (BACAU_1906), ywdH (BACAU_2678), aldX2 (BACAU_3704).
* Glycolate <=> Glyoxylate. Glycolate + NADP+ <=> Glyoxylate + NADPH + H+ (R00465, EC 1.1.1.79). Catalysed by glyoxylate/hydroxypyruvate/2-ketogluconate reductase: yvcT.
* Glycolate <=> Glyoxylate. Glycolate + Oxygen <=> Glyoxylate + Hydrogen peroxide (R00475, EC 1.1.3.15). Catalysed by glycolate dehydrogenase FAD-linked subunit: glcD (BACAU_2592); glycolate dehydrogenase iron-sulfur subunit: glcF (BACAU_2593).
* Glycolate <=> Glyoxylate. Glycolate + Acceptor <=> Glyoxylate + Reduced acceptor (R00476, EC 1.1.99.14). Catalysed by glycolate dehydrogenase FAD-linked subunit: glcD; glycolate dehydrogenase iron-sulfur subunit: glcF.
* Pyruvate <=> Phosphoenolpyruvate. ATP + Pyruvate <=> ADP + Phosphoenolpyruvate (R00200, EC 2.7.1.40). Catalysed by pyruvate kinase: pyk (BACAU_2640).
* Pyruvate <=> Acetyl-CoA. Pyruvate + CoA + NAD+ <=> Acetyl-CoA + CO2 + NADH + H+ (R00209, EC 1.2.1.104). Catalysed by pyruvate dehydrogenase E1 component subunit alpha: pdhA (BACAU_1416); pyruvate dehydrogenase E1 component subunit beta: pdhB (BACAU_1417); dihydrolipoyl dehydrogenase: acoL (BACAU_0809), pdhD (BACAU_1419), dld (BACAU_2247); pyruvate dehydrogenase E2 component (dihydrolipoyllysine-residue acetyltransferase): acoC (BACAU_0808), pdhC (BACAU_1418).
* Succinate semialdehyde <=> Succinate. Succinate semialdehyde + NAD+ + H2O <=> Succinate + NADH + H+ (R00713, EC 1.2.1.16). Catalysed by succinate-semialdehyde dehydrogenase / glutarate-semialdehyde dehydrogenase: gabD.

The pathway described above: Microbial metabolism in diverse environments - Bacillus velezensis CAU B946
KEGG pathway baq01120
Class: Pathway map
